Organism: Rattus norvegicus
Category: Metabolic

Summary
A triglyceride (TG, triacylglycerol, TAG, or triacylglyceride) is an ester derived from glycerol and three fatty acids. Triglycerides are the main constituents of body fat in humans and other animals, as well as vegetable fat. They are also present in the blood to enable the bidirectional transference of adipose fat and blood glucose from the liver, and are a major component of human skin oils (Wikipedia). De novo biosynthesis of triglycerides is also known as the phosphatidic acid pathway, and it is mainly associated with the liver and adipose tissue. All membrane-localized enzymes are coloured dark green in the image. First, dihydroxyacetone phosphate (or glycerone phosphate) from glycolysis is used by the cytosolic enzyme glycerol-3-phosphate dehydrogenase [NAD(+)] to synthesize sn-glycerol 3-phosphate. Second, the mitochondrial outer membrane enzyme glycerol-3-phosphate acyltransferase esterifies an acyl-group to the sn-1 position of sn-glycerol 3-phosphate to form 1-acyl-sn-glycerol 3-phosphate (lysophosphatidic acid or LPA). The next three steps are localized to the endoplasmic reticulum membrane. The enzyme 1-acyl-sn-glycerol-3-phosphate acyltransferase converts LPA into phosphatidic acid (1,2-diacyl-sn-glycerol 3-phosphate) by esterifying an acyl-group to the sn-2 position of the glycerol backbone. Next, magnesium-dependent phosphatidate phosphatase catalyzes the conversion of phosphatidic acid into diacylglycerol. Last, the enzyme diacylglycerol O-acyltransferase synthesizes triacylglycerol from diacylglycerol and a fatty acyl-CoA.

Proteins
Glycerol-3-phosphate dehydrogenase [NAD(+)] (Gpd1l, D3ZAP9); Glycerol-3-phosphate acyltransferase 2, mitochondrial (Gpat2, D3ZI76); 1-acylglycerol-3-phosphate O-acyltransferase 1; Lipin 2; Diacylglycerol O-acyltransferase 1 (Dgat1, Q9ERM3)

Metabolites
Clupanodonoyl-CoA; Coenzyme A; DG(22:0/22:1(13Z)/0:0); Dihydroxyacetone phosphate; Docosanoyl-CoA; Erucoyl-CoA; Glycerol 3-phosphate; Hydrogen Ion; LPA(22:0/0:0); NAD; NADH; PA(22:0/22:1(13Z)); Phosphate; TG(22:0/22:1(13Z)/22:5(7Z,10Z,13Z,16Z,19Z)); Water

Reactions
1. NADH + Dihydroxyacetone phosphate + Hydrogen Ion => NAD + Glycerol 3-phosphate; catalysed by Glycerol-3-phosphate dehydrogenase [NAD(+)], cytoplasmic (Gpd1l)
2. Docosanoyl-CoA + Glycerol 3-phosphate => Coenzyme A + LPA(22:0/0:0); catalysed by Glycerol-3-phosphate acyltransferase 2, mitochondrial (Gpat2)
3. Transport: LPA(22:0/0:0) [Mitochondrial Outer Membrane] => LPA(22:0/0:0) [Endoplasmic Reticulum Membrane]
4. LPA(22:0/0:0) + Erucoyl-CoA => Coenzyme A + PA(22:0/22:1(13Z)); catalysed by 1-acylglycerol-3-phosphate O-acyltransferase 1
5. Water + PA(22:0/22:1(13Z)) => DG(22:0/22:1(13Z)/0:0) + Phosphate; catalysed by Lipin 2
6. Clupanodonoyl-CoA + DG(22:0/22:1(13Z)/0:0) => Coenzyme A + TG(22:0/22:1(13Z)/22:5(7Z,10Z,13Z,16Z,19Z)); catalysed by Diacylglycerol O-acyltransferase (Dgat1)

Linked pathways
Glycolysis via Dihydroxyacetone phosphate

Pathway: De Novo Triacylglycerol Biosynthesis TG(22:0/22:1(13Z)/22:5(7Z,10Z,13Z,16Z,19Z)) (SMP0092273, PW093294)